84112.3 (emmamglass/PATHGENN): Exchange and demand reactions
Organism: Eggerthella lenta
43 reactions.

Boundary reactions, extracellular, both ways: L-Methionine; Ca2+; L-Glutamate; Riboflavin; Mn2+; Pyridoxol; Cytosine; L-Valine; Folate; L-Tyrosine; L-Isoleucine; L-Proline; Cl-; Mg; L-Tryptophan; L-Cysteine; Thyminose; Na+; L-Leucine; Fe2+; K+; L-Arginine; Co2+; PAN; HYXN; L-Histidine; BIOT; Phosphate; Nicotinamide; L-Lysine; L-Alanine; L-Asparagine; L-Aspartate; L-Glutamine; Glycine; L-Phenylalanine; L-Serine; L-Threonine; D-Glucose.
Boundary reactions, cytosol, both ways: Nitrate; Sulfate; N2.
Boundary reactions, cytosol, leaves the system: Biomass.